AGORA2 Bacillus thuringiensis serovar finitimus YBT 020, a genome-scale metabolic model of Bacillus thuringiensis serovar finitimus YBT 020: subsystems with one or two reactions

Polycyclic aromatic hydrocarbon degradation
1. Salicylate hydroxylase (EC 1.14.13.1) (1H2NPTH)
   1-Hydroxy-2-naphthoate + 2 H+ + NADH + O2 => 1,2-Naphthalenediol + CO2 + H2O + NAD+  (cytosol)
   Genes: YBT020_RS11570
2. salicylate,NADH:oxygen oxidoreductase (1-hydroxylating, decarboxylating) (SALCACD), EC 1.14.13.1
   H+ + NADH + O2 + Salicylic acid, o-Hydroxybenzoic acid => Catechol + CO2 + H2O + NAD+  (cytosol)
   Genes: YBT020_RS11570

Benzoate degradation
1. 4-oxalocrotonate tautomerase (2HMCOXT), EC 5.3.2.6
   2-Hydroxymuconate <=> 4-Oxalocrotonate  (cytosol)
   Genes: YBT020_RS27165 or YBT020_RS10445

Carbon fixation pathways in prokaryotes
1. 3-Hydroxypropionyl-CoA hydro-lyase (3HPCOAHL)
   3-hydroxypropanoyl-CoA(4-) <=> H2O + acryloyl-CoA(4-)  (cytosol)
   Genes: YBT020_RS22480

Aminobenzoate degradation
1. 4-Nitrophenyl phosphate phosphohydrolase (4NTPPH2), EC 3.1.3.1, 3.1.3.2, 3.1.3.41
   4-nitrophenyl phosphate(2-) + H2O => H+ + phosphate + 4-Hydroxynitrobenzene, p-Nitrophenol  (cytosol)
   Genes: YBT020_RS15190 or YBT020_RS21650
2. Acylamide aminohydrolase (BZAMAH), EC 3.5.1.4
   Benzamide + H2O => benzoate + Ammonium  (cytosol)
   Genes: YBT020_RS20065

Phosphonate and phosphinate metabolism
1. 2 aminoethylphosphonate pyruvate transaminase (AEPPT), EC 2.6.1.37
   (2-Aminoethyl)phosphonate + Pyruvate => L-alanine + Phosphonoacetaldehyde  (cytosol)
   Genes: YBT020_RS07650

Glutathione metabolism
1. Alanyl Aminopeptidase (Cys-Gly) (AMPTASECG), EC 3.4.11.1, 3.4.11.2, 3.4.11.23, 3.4.13.-, 3.4.13.18
   L-cysteinylglycine + H2O => L-cysteine + Glycine  (cytosol)
   Genes: (YBT020_RS08865 or YBT020_RS00780 or YBT020_RS27065) or YBT020_RS24540 or (YBT020_RS20945 or YBT020_RS19240) or YBT020_RS12955
2. Gamma-glutamyltransferase (GGTA), EC 2.3.2.2
   L-cysteinylglycine + L-glutamate => Reduced glutathione + H2O  (cytosol)

Oxidative phosphorylation
1. Cytochrome Cbb3 oxidase (Ubiquinol) (CCOuq), EC 1.10.3.10
   4 H+ [cytosol] + 0.5 O2 [cytosol] + Ubiquinol-8 [cytosol] => H2O [cytosol] + 4 H+ [extracellular space] + Ubiquinone-8 [cytosol]
   Genes: 930170.3.3848_8.peg or 930170.3.3849_7.peg or 930170.3.3850_6.peg or 930170.3.3851_5.peg
2. Inorganic Diphosphatase (PPA), EC 3.6.1.1
   H2O + Diphosphate => H+ + 2 phosphate  (cytosol)
   Genes: YBT020_RS14395

Nucleotide sugar metabolism
1. Glucose-1-Phosphate Thymidylyltransferase (G1PTT), EC 2.7.7.24
   dTTP + D-Glucose 1-phosphate + H+ => dTDP-glucose(2-) + Diphosphate  (cytosol)
   Genes: YBT020_RS07120
2. DTDPglucose 4, 6-Dehydratase (TDPGDH), EC 4.2.1.46
   dTDP-glucose(2-) => dTDP-4-dehydro-6-deoxy-alpha-D-glucose(2-) + H2O  (cytosol)
   Genes: YBT020_RS03060 or YBT020_RS07130

tRNA Charging
1. glutamyl-tRNA reductase (GLUTRR), EC 1.2.1.70
   L-Glutamyl-tRNA(Glu) + H+ + NADPH => L-Glutamate 1-semialdehyde + NADP+ + tRNA (Glu)  (cytosol)
   Genes: YBT020_RS22245
2. Glutamyl-tRNA synthetase (GLUTRS), EC 6.1.1.17
   ATP + L-glutamate + tRNA (Glu) => AMP + L-Glutamyl-tRNA(Glu) + Diphosphate  (cytosol)
   Genes: YBT020_RS00555

Lipopolysaccharide biosynthesis
1. D-glycero-D-manno-heptose 1,7-bisphosphate phosphatase (GMHEPPA), EC 3.1.3.82, 3.1.3.83
   D-Glycero-D-manno-heptose 1,7-bisphosphate + H2O => D-Glycero-D-manno-heptose 1-phosphate + phosphate  (cytosol)
   Genes: YBT020_RS11770
2. dTDP-4-dehydrorhamnose reductase, reversible (TDPDRRr), EC 1.1.1.133
   dTDP-4-dehydro-6-deoxy-L-mannose(2-) + H+ + NADPH <=> dTDP-L-rhamnose + NADP+  (cytosol)
   Genes: YBT020_RS07135

Ascorbate and aldarate metabolism
1. L-gulono-1,4-lactone oxidase (EC 1.1.3.8) (GULLACO)
   L-ascorbate + H+ <=> L-xylo-Hexulonolactone  (cytosol)
   Genes: YBT020_RS04020
2. L-gulono-1,4-lactone oxidase (EC 1.1.3.8) (GULLACOX)
   L-gulono-1,4-lactone + O2 => Hydrogen peroxide + L-xylo-Hexulonolactone  (cytosol)
   Genes: YBT020_RS04020

Miscellaneous
1. Carboxylic Acid Dissociation (H2CO3D), EC 4.2.1.1
   CO2 + H2O <=> H+ + Bicarbonate  (cytosol)
   Genes: YBT020_RS23895 or YBT020_RS15970

Selenoamino acid metabolism
1. Cystathionine Gamma-Lyase (HMR_7137), EC 4.4.1.1
   H2O + selenomethionine <=> 2-Oxobutanoate + Methaneselenol + Ammonium  (cytosol)
   Genes: 930170.3.4286.peg

Biosynthesis of siderophore group nonribosomal peptides
1. isochorismatase (ICHORT), EC 3.3.2.1
   H2O + Isochorismate => 2,3-Dihydro-2,3-dihydroxybenzoate + Pyruvate  (cytosol)
   Genes: YBT020_RS15030 or YBT020_RS09005 or YBT020_RS15025 or YBT020_RS01925 or YBT020_RS21205
2. Isochorismate pyruvate-lyase (salicylate-forming) (SALCS2), EC 4.1.99.-
   Isochorismate => Pyruvate + Salicylic acid, o-Hydroxybenzoic acid  (cytosol)
   Genes: YBT020_RS20980

Squalene and cholesterol synthesis
1. Isopentenyl-Diphosphate D-Isomerase (IPDDI), EC 5.3.3.2
   Isopentenyl diphosphate <=> Dimethylallyl diphosphate  (cytosol)
   Genes: YBT020_RS08530

Nitrogen metabolism
1. nitric oxide dioxygenase (NODOx), EC 1.14.12.17
   NADH + 2 Nitric oxide + 2 O2 => H+ + NAD+ + 2 Nitrate  (cytosol)
   Genes: 930170.3.1554_87.peg
2. nitric oxide dioxygenase (NODOy), EC 1.14.12.17
   NADPH + 2 Nitric oxide + 2 O2 => H+ + NADP+ + 2 Nitrate  (cytosol)
   Genes: 930170.3.1554_87.peg

Aminophosphonate metabolism
1. phosphonoacetaldehyde hydrolase (PACTH), EC 3.11.1.1
   H2O + Phosphonoacetaldehyde => Acetaldehyde + phosphate  (cytosol)
   Genes: YBT020_RS07645

Lipoate metabolism
1. RE1944 (RE1944C), EC 2.3.1.65
   ATP + Lipoate <=> lipoyl-AMP(1-) + Diphosphate  (cytosol)
   Genes: YBT020_RS06520

Methane metabolism
1. S-(hydroxymethyl)glutathione:NADP+ oxidoreductase (SHMGTyOX), EC 1.1.1.284
   S-(hydroxymethyl)glutathione(1-) + NADP+ <=> S-formylglutathionate(1-) + H+ + NADPH  (cytosol)
   Genes: YBT020_RS15735

Plant polysaccharide degradation
1. sucrose hydrolyzing enzyme (SUCR), EC 3.2.1.26
   H2O + Sucrose => D-Fructose + D-glucose  (cytosol)
   Genes: YBT020_RS19955

Zeatin biosynthesis
1. Thiazole tautomerase (TenI) (THZT)
   2-[(2R,5Z)-2-Carboxy-4-methylthiazol-5(2H)-ylidene]ethyl phosphate <=> 4-Methyl-5-[2-(phosphonooxy)ethyl]-1,3-thiazole-2-carboxylate  (cytosol)
   Genes: 930170.3.769_3.peg

Others
1. Peptide-methionine thioredoxin-disulfide S-oxidoreductase (TRDOXOX)
   H2O + Peptide-L-methionine + Oxidized thioredoxin <=> Peptide-L-methionine (R)-S-oxide + Reduced thioredoxin  (cytosol)
   Genes: YBT020_RS27465